Glycine, serine, alanine, and threonine metabolism in Bacteroides sp. 9_1_42FAA
Subsystem of AGORA 1.03 Bacteroides sp. 9_1_42FAA, a genome-scale metabolic model of Bacteroides sp. 9_1_42FAA. It holds 21 reactions and 27 genes.

1. aspartate kinase, irreversible
   L-aspartate(1-) + ATP => 4-Phospho-L-aspartate + ADP  (cytosol)
   Genes: 457395.6.peg.125 or 457395.6.peg.147 or 457395.6.peg.2717 or 457395.6.peg.4069

2. aspartate-semialdehyde dehydrogenase, EC 1.2.1.11
   L-Aspartate 4-semialdehyde + Nicotinamide adenine dinucleotide phosphate + hydrogenphosphate <=> 4-Phospho-L-aspartate + proton + Nicotinamide adenine dinucleotide phosphate - reduced  (cytosol)
   Genes: 457395.6.peg.67

3. Choline sulfate sulfohydrolase, EC 3.1.6.6
   Choline sulfate + Water => Choline + proton + sulfate  (cytosol)
   Genes: 457395.6.peg.3723 or 457395.6.peg.4509 or 457395.6.peg.851

4. glycerate dehydrogenase
   proton + 3-hydroxypyruvate + Nicotinamide adenine dinucleotide - reduced <=> D-glycerate + Nicotinamide adenine dinucleotide  (cytosol)
   Genes: 457395.6.peg.557

5. Glycerate dehydrogenase (NADP)
   proton + 3-hydroxypyruvate + Nicotinamide adenine dinucleotide phosphate - reduced <=> D-glycerate + Nicotinamide adenine dinucleotide phosphate  (cytosol)
   Genes: 457395.6.peg.557

6. homoserine dehydrogenase (NADH)
   L-homoserine + Nicotinamide adenine dinucleotide <=> L-Aspartate 4-semialdehyde + proton + Nicotinamide adenine dinucleotide - reduced  (cytosol)
   Genes: 457395.6.peg.4069

7. homoserine dehydrogenase (NADPH), EC 1.1.1.3
   L-homoserine + Nicotinamide adenine dinucleotide phosphate <=> L-Aspartate 4-semialdehyde + proton + Nicotinamide adenine dinucleotide phosphate - reduced  (cytosol)
   Genes: 457395.6.peg.4069

8. homoserine kinase, EC 2.7.1.39
   ATP + L-homoserine => ADP + proton + O-phosphonato-L-homoserine(2-)  (cytosol)
   Genes: 457395.6.peg.2582 or 457395.6.peg.4070

9. Threonine Synthase, EC 4.2.3.1
   Water + O-phosphonato-L-homoserine(2-) => hydrogenphosphate + L-threonine  (cytosol)
   Genes: 457395.6.peg.4071

10. L-threonine dehydrogenase, EC 1.1.1.103
   Nicotinamide adenine dinucleotide + L-threonine => L-2-amino-3-oxobutanoic acid + proton + Nicotinamide adenine dinucleotide - reduced  (cytosol)
   Genes: 457395.6.peg.910

11. L-2-amino-3-oxobutanoate decarboxylation (spontaneous), EC 1.1.1.381
   L-2-amino-3-oxobutanoic acid + proton => ammonioacetone + carbon dioxide  (cytosol)

12. aminopropanol dehydrogenase
   ammonioacetone + proton + Nicotinamide adenine dinucleotide - reduced => 1-Aminopropan-2-ol + Nicotinamide adenine dinucleotide  (cytosol)

13. glycine C-acetyltransferase, EC 2.3.1.29, 2.3.1.37
   Acetyl-CoA + Glycine <=> L-2-amino-3-oxobutanoic acid + Coenzyme A  (cytosol)
   Genes: 457395.6.peg.4710 or 457395.6.peg.911

14. L-Threonine Deaminase, EC 4.3.1.19
   L-threonine => 2-Oxobutanoate + Ammonium  (cytosol)
   Genes: 457395.6.peg.159

15. 3-Phospho-D-glycerateNAD+ 2-oxidoreductase
   3-Phospho-D-glycerate + Nicotinamide adenine dinucleotide <=> 3-phosphonatooxypyruvate(3-) + proton + Nicotinamide adenine dinucleotide - reduced  (cytosol)
   Genes: 457395.6.peg.177 or 457395.6.peg.2738

16. Phosphoserine Transaminase, EC 2.6.1.52
   3-phosphonatooxypyruvate(3-) + L-glutamate(1-) => 2-Oxoglutarate + O-Phospho-L-serine  (cytosol)
   Genes: 457395.6.peg.2739

17. Phosphoserine Phosphatase (L-Serine), EC 3.1.3.3
   Water + O-Phospho-L-serine => hydrogenphosphate + L-serine  (cytosol)
   Genes: (457395.6.peg.2600 and 457395.6.peg.2601) or 457395.6.peg.2817

18. Glycine Hydroxymethyltransferase, Reversible, EC 2.1.2.1
   L-serine + 5,6,7,8-Tetrahydrofolate <=> Glycine + Water + 5,10-Methylenetetrahydrofolate  (cytosol)
   Genes: 457395.6.peg.2632

19. glycine-cleavage complex, EC 1.4.4.2
   Glycine + proton + Lipoylprotein => S-Aminomethyldihydrolipoylprotein + carbon dioxide  (cytosol)
   Genes: 457395.6.peg.1923

20. glycine cleavage complex, EC 2.1.2.10
   S-Aminomethyldihydrolipoylprotein + 5,6,7,8-Tetrahydrofolate => Dihydrolipolprotein + 5,10-Methylenetetrahydrofolate + Ammonium  (cytosol)
   Genes: 457395.6.peg.3205 and 457395.6.peg.4467

21. glycine-cleavage complex, EC 1.8.1.4
   Dihydrolipolprotein + Nicotinamide adenine dinucleotide => proton + Lipoylprotein + Nicotinamide adenine dinucleotide - reduced  (cytosol)
   Genes: (457395.6.peg.1923 and 457395.6.peg.3205 and 457395.6.peg.765) or 457395.6.peg.3205

Genes: 457395.6.peg.67, 457395.6.peg.125, 457395.6.peg.147, 457395.6.peg.2717, 457395.6.peg.4069, 457395.6.peg.3723, 457395.6.peg.4509, 457395.6.peg.851, 457395.6.peg.1923, 457395.6.peg.3205, 457395.6.peg.4467, 457395.6.peg.765, 457395.6.peg.2632, 457395.6.peg.4710, 457395.6.peg.911, 457395.6.peg.557, 457395.6.peg.2582, 457395.6.peg.4070, 457395.6.peg.177, 457395.6.peg.2738, 457395.6.peg.2739, 457395.6.peg.2600, 457395.6.peg.2601, 457395.6.peg.2817, 457395.6.peg.910, 457395.6.peg.159, 457395.6.peg.4071